Diacylglycerol O-acyltransferase 1 (gene DGAT1, UniProt O75907, HMDBP00243, locus 8q24.3); also called ACAT-related gene product 1, Diglyceride acyltransferase, Acyl-CoA retinol O-fatty-acyltransferase, ARAT, Retinol O-fatty-acyltransferase (part 70 of 114)

Organism: Homo sapiens

Pathways
De Novo Triacylglycerol Biosynthesis TG(a-21:0/16:0/a-15:0) (SMP38024); De Novo Triacylglycerol Biosynthesis TG(a-21:0/16:0/a-17:0) (SMP38025); De Novo Triacylglycerol Biosynthesis TG(a-21:0/16:0/a-25:0) (SMP38026); De Novo Triacylglycerol Biosynthesis TG(a-21:0/16:0/i-12:0) (SMP38027); De Novo Triacylglycerol Biosynthesis TG(a-21:0/16:0/i-13:0) (SMP38028); De Novo Triacylglycerol Biosynthesis TG(a-21:0/16:0/i-14:0) (SMP38029); De Novo Triacylglycerol Biosynthesis TG(a-21:0/16:0/i-15:0) (SMP38030); De Novo Triacylglycerol Biosynthesis TG(a-21:0/16:0/i-16:0) (SMP38031); De Novo Triacylglycerol Biosynthesis TG(a-21:0/16:0/i-17:0) (SMP38032); De Novo Triacylglycerol Biosynthesis TG(a-21:0/16:0/i-18:0) (SMP38033); De Novo Triacylglycerol Biosynthesis TG(a-21:0/16:0/i-19:0) (SMP38034); De Novo Triacylglycerol Biosynthesis TG(a-21:0/16:0/i-20:0) (SMP38035); De Novo Triacylglycerol Biosynthesis TG(a-21:0/16:0/i-21:0) (SMP38036); De Novo Triacylglycerol Biosynthesis TG(a-21:0/16:0/i-22:0) (SMP38037); De Novo Triacylglycerol Biosynthesis TG(a-21:0/16:0/i-24:0) (SMP38038); De Novo Triacylglycerol Biosynthesis TG(a-21:0/17:0/10:0) (SMP38039); De Novo Triacylglycerol Biosynthesis TG(a-21:0/17:0/12:0) (SMP38040); De Novo Triacylglycerol Biosynthesis TG(a-21:0/17:0/13:0) (SMP38041); De Novo Triacylglycerol Biosynthesis TG(a-21:0/17:0/14:0) (SMP38042); De Novo Triacylglycerol Biosynthesis TG(a-21:0/17:0/15:0) (SMP38043); De Novo Triacylglycerol Biosynthesis TG(a-21:0/17:0/16:0) (SMP38044); De Novo Triacylglycerol Biosynthesis TG(a-21:0/17:0/17:0) (SMP38045); De Novo Triacylglycerol Biosynthesis TG(a-21:0/17:0/18:0) (SMP38046); De Novo Triacylglycerol Biosynthesis TG(a-21:0/17:0/19:0) (SMP38047); De Novo Triacylglycerol Biosynthesis TG(a-21:0/17:0/20:0) (SMP38048); De Novo Triacylglycerol Biosynthesis TG(a-21:0/17:0/21:0) (SMP38049); De Novo Triacylglycerol Biosynthesis TG(a-21:0/17:0/22:0) (SMP38050); De Novo Triacylglycerol Biosynthesis TG(a-21:0/17:0/8:0) (SMP38051); De Novo Triacylglycerol Biosynthesis TG(a-21:0/17:0/a-13:0) (SMP38052); De Novo Triacylglycerol Biosynthesis TG(a-21:0/17:0/a-15:0) (SMP38053); De Novo Triacylglycerol Biosynthesis TG(a-21:0/17:0/a-17:0) (SMP38054); De Novo Triacylglycerol Biosynthesis TG(a-21:0/17:0/a-25:0) (SMP38055); De Novo Triacylglycerol Biosynthesis TG(a-21:0/17:0/i-12:0) (SMP38056); De Novo Triacylglycerol Biosynthesis TG(a-21:0/17:0/i-13:0) (SMP38057); De Novo Triacylglycerol Biosynthesis TG(a-21:0/17:0/i-14:0) (SMP38058); De Novo Triacylglycerol Biosynthesis TG(a-21:0/17:0/i-15:0) (SMP38059); De Novo Triacylglycerol Biosynthesis TG(a-21:0/17:0/i-16:0) (SMP38060); De Novo Triacylglycerol Biosynthesis TG(a-21:0/17:0/i-17:0) (SMP38061); De Novo Triacylglycerol Biosynthesis TG(a-21:0/17:0/i-18:0) (SMP38062); De Novo Triacylglycerol Biosynthesis TG(a-21:0/17:0/i-19:0) (SMP38063); De Novo Triacylglycerol Biosynthesis TG(a-21:0/17:0/i-20:0) (SMP38064); De Novo Triacylglycerol Biosynthesis TG(a-21:0/17:0/i-21:0) (SMP38065); De Novo Triacylglycerol Biosynthesis TG(a-21:0/17:0/i-22:0) (SMP38066); De Novo Triacylglycerol Biosynthesis TG(a-21:0/17:0/i-24:0) (SMP38067); De Novo Triacylglycerol Biosynthesis TG(a-21:0/18:0/10:0) (SMP38068); De Novo Triacylglycerol Biosynthesis TG(a-21:0/18:0/12:0) (SMP38069); De Novo Triacylglycerol Biosynthesis TG(a-21:0/18:0/13:0) (SMP38070); De Novo Triacylglycerol Biosynthesis TG(a-21:0/18:0/14:0) (SMP38071); De Novo Triacylglycerol Biosynthesis TG(a-21:0/18:0/15:0) (SMP38072); De Novo Triacylglycerol Biosynthesis TG(a-21:0/18:0/16:0) (SMP38073); De Novo Triacylglycerol Biosynthesis TG(a-21:0/18:0/17:0) (SMP38074); De Novo Triacylglycerol Biosynthesis TG(a-21:0/18:0/18:0) (SMP38075); De Novo Triacylglycerol Biosynthesis TG(a-21:0/18:0/19:0) (SMP38076); De Novo Triacylglycerol Biosynthesis TG(a-21:0/18:0/20:0) (SMP38077); De Novo Triacylglycerol Biosynthesis TG(a-21:0/18:0/21:0) (SMP38078); De Novo Triacylglycerol Biosynthesis TG(a-21:0/18:0/22:0) (SMP38079); De Novo Triacylglycerol Biosynthesis TG(a-21:0/18:0/8:0) (SMP38080); De Novo Triacylglycerol Biosynthesis TG(a-21:0/18:0/a-13:0) (SMP38081); De Novo Triacylglycerol Biosynthesis TG(a-21:0/18:0/a-15:0) (SMP38082); De Novo Triacylglycerol Biosynthesis TG(a-21:0/18:0/a-17:0) (SMP38083); De Novo Triacylglycerol Biosynthesis TG(a-21:0/18:0/a-25:0) (SMP38084); De Novo Triacylglycerol Biosynthesis TG(a-21:0/18:0/i-12:0) (SMP38085); De Novo Triacylglycerol Biosynthesis TG(a-21:0/18:0/i-13:0) (SMP38086); De Novo Triacylglycerol Biosynthesis TG(a-21:0/18:0/i-14:0) (SMP38087); De Novo Triacylglycerol Biosynthesis TG(a-21:0/18:0/i-15:0) (SMP38088); De Novo Triacylglycerol Biosynthesis TG(a-21:0/18:0/i-16:0) (SMP38089); De Novo Triacylglycerol Biosynthesis TG(a-21:0/18:0/i-17:0) (SMP38090); De Novo Triacylglycerol Biosynthesis TG(a-21:0/18:0/i-18:0) (SMP38091); De Novo Triacylglycerol Biosynthesis TG(a-21:0/18:0/i-19:0) (SMP38092); De Novo Triacylglycerol Biosynthesis TG(a-21:0/18:0/i-20:0) (SMP38093); De Novo Triacylglycerol Biosynthesis TG(a-21:0/18:0/i-21:0) (SMP38094); De Novo Triacylglycerol Biosynthesis TG(a-21:0/18:0/i-22:0) (SMP38095); De Novo Triacylglycerol Biosynthesis TG(a-21:0/18:0/i-24:0) (SMP38096); De Novo Triacylglycerol Biosynthesis TG(a-21:0/19:0/10:0) (SMP38097); De Novo Triacylglycerol Biosynthesis TG(a-21:0/19:0/12:0) (SMP38098); De Novo Triacylglycerol Biosynthesis TG(a-21:0/19:0/13:0) (SMP38099); De Novo Triacylglycerol Biosynthesis TG(a-21:0/19:0/14:0) (SMP38100); De Novo Triacylglycerol Biosynthesis TG(a-21:0/19:0/15:0) (SMP38101); De Novo Triacylglycerol Biosynthesis TG(a-21:0/19:0/16:0) (SMP38102); De Novo Triacylglycerol Biosynthesis TG(a-21:0/19:0/17:0) (SMP38103); De Novo Triacylglycerol Biosynthesis TG(a-21:0/19:0/18:0) (SMP38104); De Novo Triacylglycerol Biosynthesis TG(a-21:0/19:0/19:0) (SMP38105); De Novo Triacylglycerol Biosynthesis TG(a-21:0/19:0/20:0) (SMP38106); De Novo Triacylglycerol Biosynthesis TG(a-21:0/19:0/21:0) (SMP38107); De Novo Triacylglycerol Biosynthesis TG(a-21:0/19:0/22:0) (SMP38108); De Novo Triacylglycerol Biosynthesis TG(a-21:0/19:0/8:0) (SMP38109); De Novo Triacylglycerol Biosynthesis TG(a-21:0/19:0/a-13:0) (SMP38110); De Novo Triacylglycerol Biosynthesis TG(a-21:0/19:0/a-15:0) (SMP38111); De Novo Triacylglycerol Biosynthesis TG(a-21:0/19:0/a-17:0) (SMP38112); De Novo Triacylglycerol Biosynthesis TG(a-21:0/19:0/a-25:0) (SMP38113); De Novo Triacylglycerol Biosynthesis TG(a-21:0/19:0/i-12:0) (SMP38114); De Novo Triacylglycerol Biosynthesis TG(a-21:0/19:0/i-13:0) (SMP38115); De Novo Triacylglycerol Biosynthesis TG(a-21:0/19:0/i-14:0) (SMP38116); De Novo Triacylglycerol Biosynthesis TG(a-21:0/19:0/i-15:0) (SMP38117); De Novo Triacylglycerol Biosynthesis TG(a-21:0/19:0/i-16:0) (SMP38118); De Novo Triacylglycerol Biosynthesis TG(a-21:0/19:0/i-17:0) (SMP38119); De Novo Triacylglycerol Biosynthesis TG(a-21:0/19:0/i-18:0) (SMP38120); De Novo Triacylglycerol Biosynthesis TG(a-21:0/19:0/i-19:0) (SMP38121); De Novo Triacylglycerol Biosynthesis TG(a-21:0/19:0/i-20:0) (SMP38122); De Novo Triacylglycerol Biosynthesis TG(a-21:0/19:0/i-21:0) (SMP38123); De Novo Triacylglycerol Biosynthesis TG(a-21:0/19:0/i-22:0) (SMP38124); De Novo Triacylglycerol Biosynthesis TG(a-21:0/19:0/i-24:0) (SMP38125); De Novo Triacylglycerol Biosynthesis TG(a-21:0/20:0/10:0) (SMP38126); De Novo Triacylglycerol Biosynthesis TG(a-21:0/20:0/12:0) (SMP38127); De Novo Triacylglycerol Biosynthesis TG(a-21:0/20:0/13:0) (SMP38128); De Novo Triacylglycerol Biosynthesis TG(a-21:0/20:0/14:0) (SMP38129); De Novo Triacylglycerol Biosynthesis TG(a-21:0/20:0/15:0) (SMP38130); De Novo Triacylglycerol Biosynthesis TG(a-21:0/20:0/16:0) (SMP38131); De Novo Triacylglycerol Biosynthesis TG(a-21:0/20:0/17:0) (SMP38132); De Novo Triacylglycerol Biosynthesis TG(a-21:0/20:0/18:0) (SMP38133); De Novo Triacylglycerol Biosynthesis TG(a-21:0/20:0/19:0) (SMP38134); De Novo Triacylglycerol Biosynthesis TG(a-21:0/20:0/20:0) (SMP38135); De Novo Triacylglycerol Biosynthesis TG(a-21:0/20:0/21:0) (SMP38136); De Novo Triacylglycerol Biosynthesis TG(a-21:0/20:0/22:0) (SMP38137); De Novo Triacylglycerol Biosynthesis TG(a-21:0/20:0/8:0) (SMP38138); De Novo Triacylglycerol Biosynthesis TG(a-21:0/20:0/a-13:0) (SMP38139); De Novo Triacylglycerol Biosynthesis TG(a-21:0/20:0/a-15:0) (SMP38140); De Novo Triacylglycerol Biosynthesis TG(a-21:0/20:0/a-17:0) (SMP38141); De Novo Triacylglycerol Biosynthesis TG(a-21:0/20:0/a-25:0) (SMP38142); De Novo Triacylglycerol Biosynthesis TG(a-21:0/20:0/i-12:0) (SMP38143); De Novo Triacylglycerol Biosynthesis TG(a-21:0/20:0/i-13:0) (SMP38144); De Novo Triacylglycerol Biosynthesis TG(a-21:0/20:0/i-14:0) (SMP38145); De Novo Triacylglycerol Biosynthesis TG(a-21:0/20:0/i-15:0) (SMP38146); De Novo Triacylglycerol Biosynthesis TG(a-21:0/20:0/i-16:0) (SMP38147); De Novo Triacylglycerol Biosynthesis TG(a-21:0/20:0/i-17:0) (SMP38148); De Novo Triacylglycerol Biosynthesis TG(a-21:0/20:0/i-18:0) (SMP38149); De Novo Triacylglycerol Biosynthesis TG(a-21:0/20:0/i-19:0) (SMP38150); De Novo Triacylglycerol Biosynthesis TG(a-21:0/20:0/i-20:0) (SMP38151); De Novo Triacylglycerol Biosynthesis TG(a-21:0/20:0/i-21:0) (SMP38152); De Novo Triacylglycerol Biosynthesis TG(a-21:0/20:0/i-22:0) (SMP38153); De Novo Triacylglycerol Biosynthesis TG(a-21:0/20:0/i-24:0) (SMP38154); De Novo Triacylglycerol Biosynthesis TG(a-21:0/21:0/10:0) (SMP38155); De Novo Triacylglycerol Biosynthesis TG(a-21:0/21:0/12:0) (SMP38156); De Novo Triacylglycerol Biosynthesis TG(a-21:0/21:0/13:0) (SMP38157); De Novo Triacylglycerol Biosynthesis TG(a-21:0/21:0/14:0) (SMP38158); De Novo Triacylglycerol Biosynthesis TG(a-21:0/21:0/15:0) (SMP38159); De Novo Triacylglycerol Biosynthesis TG(a-21:0/21:0/16:0) (SMP38160); De Novo Triacylglycerol Biosynthesis TG(a-21:0/21:0/17:0) (SMP38161); De Novo Triacylglycerol Biosynthesis TG(a-21:0/21:0/18:0) (SMP38162); De Novo Triacylglycerol Biosynthesis TG(a-21:0/21:0/19:0) (SMP38163); De Novo Triacylglycerol Biosynthesis TG(a-21:0/21:0/20:0) (SMP38164); De Novo Triacylglycerol Biosynthesis TG(a-21:0/21:0/21:0) (SMP38165); De Novo Triacylglycerol Biosynthesis TG(a-21:0/21:0/22:0) (SMP38166); De Novo Triacylglycerol Biosynthesis TG(a-21:0/21:0/8:0) (SMP38167); De Novo Triacylglycerol Biosynthesis TG(a-21:0/21:0/a-13:0) (SMP38168); De Novo Triacylglycerol Biosynthesis TG(a-21:0/21:0/a-15:0) (SMP38169); De Novo Triacylglycerol Biosynthesis TG(a-21:0/21:0/a-17:0) (SMP38170); De Novo Triacylglycerol Biosynthesis TG(a-21:0/21:0/a-25:0) (SMP38171); De Novo Triacylglycerol Biosynthesis TG(a-21:0/21:0/i-12:0) (SMP38172); De Novo Triacylglycerol Biosynthesis TG(a-21:0/21:0/i-13:0) (SMP38173); De Novo Triacylglycerol Biosynthesis TG(a-21:0/21:0/i-14:0) (SMP38174); De Novo Triacylglycerol Biosynthesis TG(a-21:0/21:0/i-15:0) (SMP38175); De Novo Triacylglycerol Biosynthesis TG(a-21:0/21:0/i-16:0) (SMP38176); De Novo Triacylglycerol Biosynthesis TG(a-21:0/21:0/i-17:0) (SMP38177); De Novo Triacylglycerol Biosynthesis TG(a-21:0/21:0/i-18:0) (SMP38178); De Novo Triacylglycerol Biosynthesis TG(a-21:0/21:0/i-19:0) (SMP38179); De Novo Triacylglycerol Biosynthesis TG(a-21:0/21:0/i-20:0) (SMP38180); De Novo Triacylglycerol Biosynthesis TG(a-21:0/21:0/i-21:0) (SMP38181); De Novo Triacylglycerol Biosynthesis TG(a-21:0/21:0/i-22:0) (SMP38182); De Novo Triacylglycerol Biosynthesis TG(a-21:0/21:0/i-24:0) (SMP38183); De Novo Triacylglycerol Biosynthesis TG(a-21:0/22:0/10:0) (SMP38184); De Novo Triacylglycerol Biosynthesis TG(a-21:0/22:0/12:0) (SMP38185); De Novo Triacylglycerol Biosynthesis TG(a-21:0/22:0/13:0) (SMP38186); De Novo Triacylglycerol Biosynthesis TG(a-21:0/22:0/14:0) (SMP38187); De Novo Triacylglycerol Biosynthesis TG(a-21:0/22:0/15:0) (SMP38188); De Novo Triacylglycerol Biosynthesis TG(a-21:0/22:0/16:0) (SMP38189); De Novo Triacylglycerol Biosynthesis TG(a-21:0/22:0/17:0) (SMP38190); De Novo Triacylglycerol Biosynthesis TG(a-21:0/22:0/18:0) (SMP38191); De Novo Triacylglycerol Biosynthesis TG(a-21:0/22:0/19:0) (SMP38192); De Novo Triacylglycerol Biosynthesis TG(a-21:0/22:0/20:0) (SMP38193); De Novo Triacylglycerol Biosynthesis TG(a-21:0/22:0/21:0) (SMP38194); De Novo Triacylglycerol Biosynthesis TG(a-21:0/22:0/22:0) (SMP38195); De Novo Triacylglycerol Biosynthesis TG(a-21:0/22:0/8:0) (SMP38196); De Novo Triacylglycerol Biosynthesis TG(a-21:0/22:0/a-13:0) (SMP38197); De Novo Triacylglycerol Biosynthesis TG(a-21:0/22:0/a-15:0) (SMP38198); De Novo Triacylglycerol Biosynthesis TG(a-21:0/22:0/a-17:0) (SMP38199); De Novo Triacylglycerol Biosynthesis TG(a-21:0/22:0/a-25:0) (SMP38200); De Novo Triacylglycerol Biosynthesis TG(a-21:0/22:0/i-12:0) (SMP38201); De Novo Triacylglycerol Biosynthesis TG(a-21:0/22:0/i-13:0) (SMP38202); De Novo Triacylglycerol Biosynthesis TG(a-21:0/22:0/i-14:0) (SMP38203); De Novo Triacylglycerol Biosynthesis TG(a-21:0/22:0/i-15:0) (SMP38204); De Novo Triacylglycerol Biosynthesis TG(a-21:0/22:0/i-16:0) (SMP38205); De Novo Triacylglycerol Biosynthesis TG(a-21:0/22:0/i-17:0) (SMP38206); De Novo Triacylglycerol Biosynthesis TG(a-21:0/22:0/i-18:0) (SMP38207); De Novo Triacylglycerol Biosynthesis TG(a-21:0/22:0/i-19:0) (SMP38208); De Novo Triacylglycerol Biosynthesis TG(a-21:0/22:0/i-20:0) (SMP38209); De Novo Triacylglycerol Biosynthesis TG(a-21:0/22:0/i-21:0) (SMP38210); De Novo Triacylglycerol Biosynthesis TG(a-21:0/22:0/i-22:0) (SMP38211); De Novo Triacylglycerol Biosynthesis TG(a-21:0/22:0/i-24:0) (SMP38212); De Novo Triacylglycerol Biosynthesis TG(a-21:0/8:0/10:0) (SMP38213); De Novo Triacylglycerol Biosynthesis TG(a-21:0/8:0/12:0) (SMP38214); De Novo Triacylglycerol Biosynthesis TG(a-21:0/8:0/13:0) (SMP38215); De Novo Triacylglycerol Biosynthesis TG(a-21:0/8:0/14:0) (SMP38216); De Novo Triacylglycerol Biosynthesis TG(a-21:0/8:0/15:0) (SMP38217); De Novo Triacylglycerol Biosynthesis TG(a-21:0/8:0/16:0) (SMP38218); De Novo Triacylglycerol Biosynthesis TG(a-21:0/8:0/17:0) (SMP38219); De Novo Triacylglycerol Biosynthesis TG(a-21:0/8:0/18:0) (SMP38220); De Novo Triacylglycerol Biosynthesis TG(a-21:0/8:0/19:0) (SMP38221); De Novo Triacylglycerol Biosynthesis TG(a-21:0/8:0/20:0) (SMP38222); De Novo Triacylglycerol Biosynthesis TG(a-21:0/8:0/21:0) (SMP38223); De Novo Triacylglycerol Biosynthesis TG(a-21:0/8:0/22:0) (SMP38224); De Novo Triacylglycerol Biosynthesis TG(a-21:0/8:0/8:0) (SMP38225); De Novo Triacylglycerol Biosynthesis TG(a-21:0/8:0/a-13:0) (SMP38226); De Novo Triacylglycerol Biosynthesis TG(a-21:0/8:0/a-15:0) (SMP38227); De Novo Triacylglycerol Biosynthesis TG(a-21:0/8:0/a-17:0) (SMP38228); De Novo Triacylglycerol Biosynthesis TG(a-21:0/8:0/a-25:0) (SMP38229); De Novo Triacylglycerol Biosynthesis TG(a-21:0/8:0/i-12:0) (SMP38230); De Novo Triacylglycerol Biosynthesis TG(a-21:0/8:0/i-13:0) (SMP38231); De Novo Triacylglycerol Biosynthesis TG(a-21:0/8:0/i-14:0) (SMP38232); De Novo Triacylglycerol Biosynthesis TG(a-21:0/8:0/i-15:0) (SMP38233); De Novo Triacylglycerol Biosynthesis TG(a-21:0/8:0/i-16:0) (SMP38234); De Novo Triacylglycerol Biosynthesis TG(a-21:0/8:0/i-17:0) (SMP38235); De Novo Triacylglycerol Biosynthesis TG(a-21:0/8:0/i-18:0) (SMP38236); De Novo Triacylglycerol Biosynthesis TG(a-21:0/8:0/i-19:0) (SMP38237); De Novo Triacylglycerol Biosynthesis TG(a-21:0/8:0/i-20:0) (SMP38238); De Novo Triacylglycerol Biosynthesis TG(a-21:0/8:0/i-21:0) (SMP38239); De Novo Triacylglycerol Biosynthesis TG(a-21:0/8:0/i-22:0) (SMP38240); De Novo Triacylglycerol Biosynthesis TG(a-21:0/8:0/i-24:0) (SMP38241); De Novo Triacylglycerol Biosynthesis TG(a-21:0/a-13:0/10:0) (SMP38242); De Novo Triacylglycerol Biosynthesis TG(a-21:0/a-13:0/12:0) (SMP38243); De Novo Triacylglycerol Biosynthesis TG(a-21:0/a-13:0/13:0) (SMP38244); De Novo Triacylglycerol Biosynthesis TG(a-21:0/a-13:0/14:0) (SMP38245); De Novo Triacylglycerol Biosynthesis TG(a-21:0/a-13:0/15:0) (SMP38246); De Novo Triacylglycerol Biosynthesis TG(a-21:0/a-13:0/16:0) (SMP38247); De Novo Triacylglycerol Biosynthesis TG(a-21:0/a-13:0/17:0) (SMP38248); De Novo Triacylglycerol Biosynthesis TG(a-21:0/a-13:0/18:0) (SMP38249); De Novo Triacylglycerol Biosynthesis TG(a-21:0/a-13:0/19:0) (SMP38250); De Novo Triacylglycerol Biosynthesis TG(a-21:0/a-13:0/20:0) (SMP38251); De Novo Triacylglycerol Biosynthesis TG(a-21:0/a-13:0/21:0) (SMP38252); De Novo Triacylglycerol Biosynthesis TG(a-21:0/a-13:0/22:0) (SMP38253); De Novo Triacylglycerol Biosynthesis TG(a-21:0/a-13:0/8:0) (SMP38254); De Novo Triacylglycerol Biosynthesis TG(a-21:0/a-13:0/a-13:0) (SMP38255); De Novo Triacylglycerol Biosynthesis TG(a-21:0/a-13:0/a-15:0) (SMP38256); De Novo Triacylglycerol Biosynthesis TG(a-21:0/a-13:0/a-17:0) (SMP38257); De Novo Triacylglycerol Biosynthesis TG(a-21:0/a-13:0/a-25:0) (SMP38258); De Novo Triacylglycerol Biosynthesis TG(a-21:0/a-13:0/i-12:0) (SMP38259); De Novo Triacylglycerol Biosynthesis TG(a-21:0/a-13:0/i-13:0) (SMP38260); De Novo Triacylglycerol Biosynthesis TG(a-21:0/a-13:0/i-14:0) (SMP38261); De Novo Triacylglycerol Biosynthesis TG(a-21:0/a-13:0/i-15:0) (SMP38262); De Novo Triacylglycerol Biosynthesis TG(a-21:0/a-13:0/i-17:0) (SMP38263); De Novo Triacylglycerol Biosynthesis TG(a-21:0/a-13:0/i-18:0) (SMP38264); De Novo Triacylglycerol Biosynthesis TG(a-21:0/a-13:0/i-19:0) (SMP38265); De Novo Triacylglycerol Biosynthesis TG(a-21:0/a-13:0/i-20:0) (SMP38266); De Novo Triacylglycerol Biosynthesis TG(a-21:0/a-13:0/i-21:0) (SMP38267); De Novo Triacylglycerol Biosynthesis TG(a-21:0/a-13:0/i-22:0) (SMP38268); De Novo Triacylglycerol Biosynthesis TG(a-21:0/a-13:0/i-24:0) (SMP38269); De Novo Triacylglycerol Biosynthesis TG(a-21:0/a-15:0/10:0) (SMP38270); De Novo Triacylglycerol Biosynthesis TG(a-21:0/a-15:0/12:0) (SMP38271); De Novo Triacylglycerol Biosynthesis TG(a-21:0/a-15:0/13:0) (SMP38272); De Novo Triacylglycerol Biosynthesis TG(a-21:0/a-15:0/14:0) (SMP38273); De Novo Triacylglycerol Biosynthesis TG(a-21:0/a-15:0/15:0) (SMP38274); De Novo Triacylglycerol Biosynthesis TG(a-21:0/a-15:0/16:0) (SMP38275); De Novo Triacylglycerol Biosynthesis TG(a-21:0/a-15:0/17:0) (SMP38276); De Novo Triacylglycerol Biosynthesis TG(a-21:0/a-15:0/18:0) (SMP38277); De Novo Triacylglycerol Biosynthesis TG(a-21:0/a-15:0/19:0) (SMP38278); De Novo Triacylglycerol Biosynthesis TG(a-21:0/a-15:0/20:0) (SMP38279); De Novo Triacylglycerol Biosynthesis TG(a-21:0/a-15:0/21:0) (SMP38280); De Novo Triacylglycerol Biosynthesis TG(a-21:0/a-15:0/22:0) (SMP38281); De Novo Triacylglycerol Biosynthesis TG(a-21:0/a-15:0/8:0) (SMP38282); De Novo Triacylglycerol Biosynthesis TG(a-21:0/a-15:0/a-13:0) (SMP38283); De Novo Triacylglycerol Biosynthesis TG(a-21:0/a-15:0/a-15:0) (SMP38284); De Novo Triacylglycerol Biosynthesis TG(a-21:0/a-15:0/a-17:0) (SMP38285); De Novo Triacylglycerol Biosynthesis TG(a-21:0/a-15:0/a-25:0) (SMP38286); De Novo Triacylglycerol Biosynthesis TG(a-21:0/a-15:0/i-12:0) (SMP38287); De Novo Triacylglycerol Biosynthesis TG(a-21:0/a-15:0/i-13:0) (SMP38288); De Novo Triacylglycerol Biosynthesis TG(a-21:0/a-15:0/i-14:0) (SMP38289); De Novo Triacylglycerol Biosynthesis TG(a-21:0/a-15:0/i-15:0) (SMP38290); De Novo Triacylglycerol Biosynthesis TG(a-21:0/a-15:0/i-16:0) (SMP38291); De Novo Triacylglycerol Biosynthesis TG(a-21:0/a-15:0/i-17:0) (SMP38292); De Novo Triacylglycerol Biosynthesis TG(a-21:0/a-15:0/i-18:0) (SMP38293); De Novo Triacylglycerol Biosynthesis TG(a-21:0/a-15:0/i-19:0) (SMP38294); De Novo Triacylglycerol Biosynthesis TG(a-21:0/a-15:0/i-20:0) (SMP38295); De Novo Triacylglycerol Biosynthesis TG(a-21:0/a-15:0/i-21:0) (SMP38296); De Novo Triacylglycerol Biosynthesis TG(a-21:0/a-15:0/i-22:0) (SMP38297); De Novo Triacylglycerol Biosynthesis TG(a-21:0/a-15:0/i-24:0) (SMP38298); De Novo Triacylglycerol Biosynthesis TG(a-21:0/a-17:0/10:0) (SMP38299); De Novo Triacylglycerol Biosynthesis TG(a-21:0/a-17:0/12:0) (SMP38300); De Novo Triacylglycerol Biosynthesis TG(a-21:0/a-17:0/13:0) (SMP38301); De Novo Triacylglycerol Biosynthesis TG(a-21:0/a-17:0/14:0) (SMP38302); De Novo Triacylglycerol Biosynthesis TG(a-21:0/a-17:0/15:0) (SMP38303); De Novo Triacylglycerol Biosynthesis TG(a-21:0/a-17:0/16:0) (SMP38304); De Novo Triacylglycerol Biosynthesis TG(a-21:0/a-17:0/17:0) (SMP38305); De Novo Triacylglycerol Biosynthesis TG(a-21:0/a-17:0/18:0) (SMP38306); De Novo Triacylglycerol Biosynthesis TG(a-21:0/a-17:0/19:0) (SMP38307); De Novo Triacylglycerol Biosynthesis TG(a-21:0/a-17:0/20:0) (SMP38308); De Novo Triacylglycerol Biosynthesis TG(a-21:0/a-17:0/21:0) (SMP38309); De Novo Triacylglycerol Biosynthesis TG(a-21:0/a-17:0/22:0) (SMP38310); De Novo Triacylglycerol Biosynthesis TG(a-21:0/a-17:0/8:0) (SMP38311); De Novo Triacylglycerol Biosynthesis TG(a-21:0/a-17:0/a-13:0) (SMP38312); De Novo Triacylglycerol Biosynthesis TG(a-21:0/a-17:0/a-15:0) (SMP38313); De Novo Triacylglycerol Biosynthesis TG(a-21:0/a-17:0/a-17:0) (SMP38314); De Novo Triacylglycerol Biosynthesis TG(a-21:0/a-17:0/a-25:0) (SMP38315); De Novo Triacylglycerol Biosynthesis TG(a-21:0/a-17:0/i-12:0) (SMP38316); De Novo Triacylglycerol Biosynthesis TG(a-21:0/a-17:0/i-13:0) (SMP38317); De Novo Triacylglycerol Biosynthesis TG(a-21:0/a-17:0/i-14:0) (SMP38318); De Novo Triacylglycerol Biosynthesis TG(a-21:0/a-17:0/i-15:0) (SMP38319); De Novo Triacylglycerol Biosynthesis TG(a-21:0/a-17:0/i-16:0) (SMP38320); De Novo Triacylglycerol Biosynthesis TG(a-21:0/a-17:0/i-17:0) (SMP38321); De Novo Triacylglycerol Biosynthesis TG(a-21:0/a-17:0/i-18:0) (SMP38322); De Novo Triacylglycerol Biosynthesis TG(a-21:0/a-17:0/i-19:0) (SMP38323); De Novo Triacylglycerol Biosynthesis TG(a-21:0/a-17:0/i-20:0) (SMP38324); De Novo Triacylglycerol Biosynthesis TG(a-21:0/a-17:0/i-21:0) (SMP38325); De Novo Triacylglycerol Biosynthesis TG(a-21:0/a-17:0/i-22:0) (SMP38326); De Novo Triacylglycerol Biosynthesis TG(a-21:0/a-17:0/i-24:0) (SMP38327); De Novo Triacylglycerol Biosynthesis TG(a-21:0/a-21:0/10:0) (SMP38328); De Novo Triacylglycerol Biosynthesis TG(a-21:0/a-21:0/12:0) (SMP38329); De Novo Triacylglycerol Biosynthesis TG(a-21:0/a-21:0/13:0) (SMP38330); De Novo Triacylglycerol Biosynthesis TG(a-21:0/a-21:0/14:0) (SMP38331); De Novo Triacylglycerol Biosynthesis TG(a-21:0/a-21:0/15:0) (SMP38332); De Novo Triacylglycerol Biosynthesis TG(a-21:0/a-21:0/16:0) (SMP38333); De Novo Triacylglycerol Biosynthesis TG(a-21:0/a-21:0/17:0) (SMP38334); De Novo Triacylglycerol Biosynthesis TG(a-21:0/a-21:0/18:0) (SMP38335); De Novo Triacylglycerol Biosynthesis TG(a-21:0/a-21:0/19:0) (SMP38336); De Novo Triacylglycerol Biosynthesis TG(a-21:0/a-21:0/20:0) (SMP38337); De Novo Triacylglycerol Biosynthesis TG(a-21:0/a-21:0/21:0) (SMP38338); De Novo Triacylglycerol Biosynthesis TG(a-21:0/a-21:0/22:0) (SMP38339); De Novo Triacylglycerol Biosynthesis TG(a-21:0/a-21:0/8:0) (SMP38340); De Novo Triacylglycerol Biosynthesis TG(a-21:0/a-21:0/a-13:0) (SMP38341); De Novo Triacylglycerol Biosynthesis TG(a-21:0/a-21:0/a-15:0) (SMP38342); De Novo Triacylglycerol Biosynthesis TG(a-21:0/a-21:0/a-17:0) (SMP38343)